Lipopolysaccharide biosynthesis - Brevundimonas sp. LM2
KEGG pathway brl00540
Organism: Brevundimonas sp. LM2 (Prokaryotes > Bacteria > Alphaproteobacteria > Brevundimonas)
Projected from a reference pathway through KEGG orthologs, so not all of it need apply to this organism.
Class: Metabolism > Glycan biosynthesis and metabolism

[KDO2-lipid A biosynthesis, Raetz pathway, LpxL-LpxM type (module M00060, partly present)]
1) UDP-N-acetyl-alpha-D-glucosamine => UDP-3-O-(3-hydroxytetradecanoyl)-N-acetylglucosamine. (3R)-3-Hydroxytetradecanoyl-[acyl-carrier protein] + UDP-N-acetyl-alpha-D-glucosamine <=> Acyl-carrier protein + UDP-3-O-(3-hydroxytetradecanoyl)-N-acetylglucosamine (R04567, EC 2.3.1.129). Catalysed by UDP-N-acetylglucosamine acyltransferase: BZG35_11240.
2) UDP-3-O-(3-hydroxytetradecanoyl)-N-acetylglucosamine => UDP-3-O-(3-hydroxytetradecanoyl)-D-glucosamine. UDP-3-O-(3-hydroxytetradecanoyl)-N-acetylglucosamine + H2O <=> UDP-3-O-(3-hydroxytetradecanoyl)-D-glucosamine + Acetate (R04587, EC 3.5.1.108). Catalysed by UDP-3-O-[3-hydroxymyristoyl] N-acetylglucosamine deacetylase: BZG35_13635.
3) UDP-3-O-(3-hydroxytetradecanoyl)-D-glucosamine => UDP-2,3-bis(3-hydroxytetradecanoyl)glucosamine. UDP-3-O-(3-hydroxytetradecanoyl)-D-glucosamine + (3R)-3-Hydroxytetradecanoyl-[acyl-carrier protein] <=> UDP-2,3-bis(3-hydroxytetradecanoyl)glucosamine + Acyl-carrier protein (R04550, EC 2.3.1.191). Catalysed by UDP-3-O-[3-hydroxymyristoyl] glucosamine N-acyltransferase: BZG35_11250.
4) UDP-2,3-bis(3-hydroxytetradecanoyl)glucosamine => Lipid X. UDP-2,3-bis(3-hydroxytetradecanoyl)glucosamine + H2O <=> UMP + Lipid X (R04549, EC 3.6.1.54). Catalysed by UDP-2,3-diacylglucosamine hydrolase: BZG35_11235.
5) UDP-2,3-bis(3-hydroxytetradecanoyl)glucosamine + Lipid X => Lipid A disaccharide. UDP-2,3-bis(3-hydroxytetradecanoyl)glucosamine + Lipid X <=> UDP + Lipid A disaccharide (R04606, EC 2.4.1.182). Catalysed by lipid-A-disaccharide synthase: BZG35_11230.
6) Lipid A disaccharide => 2,3,2'3'-Tetrakis(3-hydroxytetradecanoyl)-D-glucosaminyl-1,6-beta-D-glucosamine 1,4'-bisphosphate. ATP + Lipid A disaccharide <=> ADP + 2,3,2'3'-Tetrakis(3-hydroxytetradecanoyl)-D-glucosaminyl-1,6-beta-D-glucosamine 1,4'-bisphosphate (R04657, EC 2.7.1.130). Catalysed by tetraacyldisaccharide 4'-kinase: BZG35_09260.
7) 2,3,2'3'-Tetrakis(3-hydroxytetradecanoyl)-D-glucosaminyl-1,6-beta-D-glucosamine 1,4'-bisphosphate => 3-Deoxy-D-manno-octulosonyl-lipid IV(A). 2,3,2'3'-Tetrakis(3-hydroxytetradecanoyl)-D-glucosaminyl-1,6-beta-D-glucosamine 1,4'-bisphosphate + CMP-3-deoxy-D-manno-octulosonate <=> 3-Deoxy-D-manno-octulosonyl-lipid IV(A) + CMP (R04658, EC 2.4.99.12). Catalysed by 3-deoxy-D-manno-octulosonic-acid transferase: BZG35_09265.
8) 3-Deoxy-D-manno-octulosonyl-lipid IV(A) => KDO2-lipid IVA. 3-Deoxy-D-manno-octulosonyl-lipid IV(A) + CMP-3-deoxy-D-manno-octulosonate <=> KDO2-lipid IVA + CMP (R05074, EC 2.4.99.13). Catalysed by 3-deoxy-D-manno-octulosonic-acid transferase: BZG35_09265.
9) KDO2-lipid IVA => Lauroyl-KDO2-lipid IV(A). Dodecanoyl-[acyl-carrier protein] + KDO2-lipid IVA <=> Lauroyl-KDO2-lipid IV(A) + Acyl-carrier protein (R05146, EC 2.3.1.241). Catalysed by Kdo2-lipid IVA lauroyltransferase/acyltransferase: BZG35_08750.
10) Lauroyl-KDO2-lipid IV(A) => KDO2-lipid A. Reaction R05075. No gene is listed for this step.

[Further reactions]
* D-Arabinose 5-phosphate => 3-Deoxy-D-manno-octulosonate 8-phosphate. 3-Deoxy-D-manno-octulosonate 8-phosphate + Orthophosphate <=> Phosphoenolpyruvate + D-Arabinose 5-phosphate + H2O (R03254, EC 2.5.1.55). Catalysed by 2-dehydro-3-deoxyphosphooctonate aldolase (KDO 8-P synthase): BZG35_10205.
* 3-Deoxy-D-manno-octulosonate => CMP-3-deoxy-D-manno-octulosonate. CTP + 3-Deoxy-D-manno-octulosonate <=> Diphosphate + CMP-3-deoxy-D-manno-octulosonate (R03351, EC 2.7.7.38). Catalysed by 3-deoxy-manno-octulosonate cytidylyltransferase (CMP-KDO synthetase): BZG35_02995.
* D-glycero-beta-D-manno-Heptose 7-phosphate => D-glycero-beta-D-manno-Heptose 1,7-bisphosphate. ATP + D-glycero-beta-D-manno-Heptose 7-phosphate <=> ADP + D-glycero-beta-D-manno-Heptose 1,7-bisphosphate (R05646, EC 2.7.1.167). Catalysed by D-beta-D-heptose 7-phosphate kinase / D-beta-D-heptose 1-phosphate adenosyltransferase: BZG35_10200.
* D-glycero-beta-D-manno-Heptose 1,7-bisphosphate => D-glycero-beta-D-manno-Heptose 1-phosphate. D-glycero-beta-D-manno-Heptose 1,7-bisphosphate + H2O <=> D-glycero-beta-D-manno-Heptose 1-phosphate + Orthophosphate (R05647, EC 3.1.3.82). Catalysed by D-glycero-D-manno-heptose 1,7-bisphosphate phosphatase: BZG35_03725.
* D-glycero-beta-D-manno-Heptose 1-phosphate => ADP-D-glycero-beta-D-manno-heptose. ATP + D-glycero-beta-D-manno-Heptose 1-phosphate <=> Diphosphate + ADP-D-glycero-beta-D-manno-heptose (R05644, EC 2.7.7.70). Catalysed by D-beta-D-heptose 7-phosphate kinase / D-beta-D-heptose 1-phosphate adenosyltransferase: BZG35_10200.
* ADP-D-glycero-beta-D-manno-heptose <=> ADP-L-glycero-beta-D-manno-heptose (R05176, EC 5.1.3.20). Catalysed by ADP-L-glycero-D-manno-heptose 6-epimerase: BZG35_10195.
* D-glycero-alpha-D-manno-Heptose 1,7-bisphosphate => D-glycero-alpha-D-manno-Heptose 1-phosphate. D-glycero-alpha-D-manno-Heptose 1,7-bisphosphate + H2O <=> D-glycero-alpha-D-manno-Heptose 1-phosphate + Orthophosphate (R09771, EC 3.1.3.83). Catalysed by D-glycero-D-manno-heptose 1,7-bisphosphate phosphatase: BZG35_03725.
* Octadecanoyl-[acyl-carrier protein] + H. pylori KDO2-lipid IVA <=> Stearoyl-KDO2-lipid IVA + Acyl-carrier protein (R12193, EC 2.3.1.-). Catalysed by Kdo2-lipid IVA lauroyltransferase/acyltransferase: BZG35_08750.
* D-Arabinose 5-phosphate <=> D-Ribulose 5-phosphate (R01530, EC 5.3.1.13). Catalysed by arabinose-5-phosphate isomerase: BZG35_16165.
* 3-Deoxy-D-manno-octulosonyl-lipid IV(A) + CMP-3-deoxy-D-manno-octulosonate <=> Di[3-deoxy-D-manno-octulosonyl]-lipid IV(A) + CMP (R06285, EC 2.4.99.13). Catalysed by 3-deoxy-D-manno-octulosonic-acid transferase: BZG35_09265.

[Other genes on the map]
* BZG35_15365: heptosyltransferase [K02849; EC 2.4.99.25]
